Phenylalanine, tyrosine and tryptophan biosynthesis in Gardnerella vaginalis
Subsystem of 2702.176 (emmamglass/Gardnerella_Pangenome), a genome-scale metabolic model of Gardnerella vaginalis. It holds 10 reactions and 10 genes.
The model file names no subsystems; reactions are grouped by the subsystem or pathway that their identifiers have in BiGG, VMH, KEGG or MetaCyc, so a group may be only a fragment of its pathway.
The model names genes by KEGG entries, such as bbay:A4V04_08065. These are probably homologs, not this organism's own genes.

- Pretyrosine + H+ → L-Phenylalanine + H2O + CO2 in the cytosol. L-Arogenate hydro-lyase (decarboxylating) (EC 4.2.1.51, 4.2.1.91), encoded by bbay:A4V04_08065 or vbr:A6E01_16510.
- Shikimate + NADP ⇌ 3-Dehydroshikimate + NADPH + H+ in the cytosol. Shikimate 5-Dehydrogenase (EC 1.1.1.25, 1.1.1.282), encoded by gvg:HMPREF0421_20764 or ptp:RCA23_c30470.
- 5-Dehydroquinate ⇌ H2O + 3-Dehydroshikimate in the cytosol. 3-DEHYDROQUINATE-DEHYDRATASE-RXN (EC 4.2.1.10), encoded by gvg:HMPREF0421_21085.
- Anthranilate + PRPP → N-5-phosphoribosyl-anthranilate + PPi + H+ in the cytosol. ANPRT (EC 2.4.2.18), encoded by daa:AKL17_1428.
- DAHP → Phosphate + 5-Dehydroquinate in the cytosol. 3-Dehydroquinate-Synthase-Rxn.D (EC 4.2.3.4), encoded by gvg:HMPREF0421_21086.
- ATP + Shikimate ⇌ ADP + H+ + 3-phosphoshikimate in the cytosol. ATP:shikimate 3-phosphotransferase (EC 2.7.1.71), encoded by gvg:HMPREF0421_21086.
- 3-phosphoshikimate + Phosphoenolpyruvate → 5-O--1-Carboxyvinyl-3-phosphoshikimate + Phosphate in the cytosol. 3-Phosphoshikimate 1-Carboxyvinyltransferase (EC 2.5.1.19), encoded by gvg:HMPREF0421_20573.
- 5-O--1-Carboxyvinyl-3-phosphoshikimate → Phosphate + Chorismate in the cytosol. Chorismate Synthase (EC 4.2.3.5), encoded by gvg:HMPREF0421_21087.
- Chorismate → Prephenate in the cytosol. Chorismate Mutase (EC 5.4.99.5), encoded by gvh:HMPREF9231_1339.
- Prephenate + H+ → Phenylpyruvate + H2O + CO2 in the cytosol. Prephenate Dehydratase (EC 4.2.1.51, 4.2.1.91), encoded by bbay:A4V04_08065 or vbr:A6E01_16510.

Genes: bbay:A4V04_08065, vbr:A6E01_16510, gvg:HMPREF0421_20764, ptp:RCA23_c30470, gvg:HMPREF0421_21085, daa:AKL17_1428, gvh:HMPREF9231_1339, gvg:HMPREF0421_20573, gvg:HMPREF0421_21086, gvg:HMPREF0421_21087